Alanine and aspartate metabolism in Staphylococcus aureus subsp aureus CGS03
Subsystem of AGORA2 Staphylococcus aureus subsp aureus CGS03, a genome-scale metabolic model of Staphylococcus aureus subsp aureus CGS03, version 2.01. It holds 8 reactions and 9 genes.

1. L-alanine dehydrogenase, EC 1.4.1.1
   L-alanine + H2O + NAD+ -> H+ + NADH + Ammonium + Pyruvate  (cytosol)
   Genes: 543540.3.605.peg or 543540.3.1864.peg

2. Alanine Racemase, EC 5.1.1.1
   L-alanine <-> D-alanine  (cytosol)
   Genes: 543540.3.2539.peg
   Rhea 20252; KEGG R00401; MetaNetX MNXR95693

3. D-alanine--D-alanine ligase (EC 6.3.2.4)
   2 D-alanine + ATP -> ADP + D-Alanyl-D-alanine + H+ + phosphate  (cytosol)
   MetaNetX MNXR614

4. Argininosuccinate Lyase, EC 4.3.2.1
   N(omega)-(L-Arginino)succinate <-> L-arginine + Fumarate  (cytosol)
   Genes: 543540.3.1792_25.peg or 543540.3.824_26.peg
   Rhea 24023; KEGG R01086; MetaNetX MNXR95948

5. Argininosuccinate Synthase, EC 6.3.4.5
   L-aspartate + ATP + L-citrulline -> AMP + N(omega)-(L-Arginino)succinate + H+ + Diphosphate  (cytosol)
   Genes: 543540.3.823_23.peg
   Rhea 10935; KEGG R01954; MetaNetX MNXR95949

6. Asparagine Synthase (Glutamine-Hydrolysing), EC 6.3.5.4
   L-aspartate + ATP + L-glutamine + H2O -> AMP + L-asparagine + L-glutamate + H+ + Diphosphate  (cytosol)
   Rhea 12231; KEGG R00578; MetaNetX MNXR96059

7. L-Asparagine Amidohydrolase / Cyanoamino Acid Metabolism / Nitrogen Metabolism Ec:3.5.1.1 Ec:3.5.1.38
   L-asparagine + H2O -> L-aspartate + Ammonium  (cytosol)
   Genes: 543540.3.1902_15.peg
   MetaNetX MNXR81754

8. Aspartate Transaminase, EC 2.6.1.1
   2-Oxoglutarate + L-aspartate <-> L-glutamate + Oxaloacetate  (cytosol)
   Genes: 543540.3.1763.peg or 543540.3.1962.peg
   Rhea 21827; KEGG R00355; MetaNetX MNXR96079

Genes: 543540.3.605.peg, 543540.3.1864.peg, 543540.3.2539.peg, 543540.3.1792_25.peg, 543540.3.824_26.peg, 543540.3.823_23.peg, 543540.3.1763.peg, 543540.3.1962.peg, 543540.3.1902_15.peg